A KEGG organism pathway
Organism: Acinetobacter baumannii ZW85-1 (Prokaryotes > Bacteria > other Gammaproteobacteria > Acinetobacter)
Genes are placed on KEGG's reference pathway by orthology. The organism may not use every step.

Genes
  P795_15840: DNA-directed RNA polymerase subunit beta [K03043; EC 2.7.7.6]
  P795_15835: DNA-directed RNA polymerase subunit beta' [K03046; EC 2.7.7.6]
  P795_2140: DNA-directed RNA polymerase, alpha subunit [K03040; EC 2.7.7.6]
  P795_1540: DNA-directed RNA polymerase, omega subunit [K03060; EC 2.7.7.6]

Name of this pathway: RNA polymerase - Acinetobacter baumannii ZW85-1
KEGG pathway abaz03020
Class: Genetic Information Processing > Transcription
